EMBL GEMs Brachybacterium paraconglomeratum LC44: Starch and sucrose metabolism
Organism: Brachybacterium paraconglomeratum LC44
4 reactions and 4 genes.
The model file names no subsystems; reactions are grouped by the subsystem or pathway that their identifiers have in BiGG, VMH, KEGG or MetaCyc, so a group may be only a fragment of its pathway.

- H2O + Cellobiose -> 2 D-Glucose in the cytosol. Beta-glucosidase (EC 3.2.1.74), encoded by WP_010551879.1.
- H2O + Maltose 6'-phosphate -> D-Glucose 6-phosphate + D-Glucose in the cytosol. Maltose 6  phosphate glucosidase (EC 3.2.1.122), encoded by WP_010551937.1.
- H2O + Maltose -> 2 D-Glucose in the cytosol. Alpha glucosidase (EC 3.2.1.20), encoded by WP_010550982.1.
- Maltose + Phosphate -> D-Glucose + Beta D Glucose 1 phosphate in the cytosol. Maltose phosphorylase (EC 2.4.1.8), encoded by WP_010551271.1.

Genes: WP_010551879.1, WP_010551937.1, WP_010550982.1, WP_010551271.1